Pathway: Starch and sucrose metabolism - Corynebacterium pseudotuberculosis P54B96
KEGG pathway cpp00500
Organism: Corynebacterium pseudotuberculosis P54B96 (Prokaryotes > Bacteria > Actinomycetota > Corynebacterium)
The steps and any description are KEGG's general ones. This genome's genes are matched to them by orthology.
Class: Metabolism > Carbohydrate metabolism

Glycogen degradation, glycogen => glucose-6P (module M00855, complete in this genome):
1. Starch => D-Glucose 1-phosphate. Starch + Orthophosphate <=> Amylose + D-Glucose 1-phosphate (R02111, EC 2.4.1.1). Catalysed by glycogen phosphorylase: glgP (CpP54B96_1367); 4-alpha-glucanotransferase: malQ (CpP54B96_1561); pullulanase: pulA (CpP54B96_0714).
2. D-Glucose 1-phosphate <=> D-Glucose 6-phosphate (R08639, EC 5.4.2.2). Catalysed by phosphoglucomutase: pgm1 (CpP54B96_1719).

Trehalose biosynthesis, D-glucose-1P => trehalose (module M00565, partly present):
1. D-Glucose 1-phosphate => ADP-glucose. ATP + D-Glucose 1-phosphate <=> Diphosphate + ADP-glucose (R00948, EC 2.7.7.27). Catalysed by glucose-1-phosphate adenylyltransferase: glgC (CpP54B96_0800).
2. ADP-glucose => Amylose. Reaction R02421. No gene is listed for this step.
3. Amylose <=> Starch (R02110, EC 2.4.1.18). Catalysed by 1,4-alpha-glucan branching enzyme: glgB (CpP54B96_0868).
4. Starch => Maltodextrin. Starch + n H2O <=> (n+1) Maltodextrin (R11261, EC 3.2.1.68). Catalysed by isoamylase: glgX (CpP54B96_1387).
5. Maltodextrin <=> 1-alpha-D-[(1->4)-alpha-D-Glucosyl](n-1)-alpha-D-glucopyranoside. Reaction R01824. No gene is listed for this step.
6. 1-alpha-D-[(1->4)-alpha-D-Glucosyl](n-1)-alpha-D-glucopyranoside => alpha,alpha-Trehalose. Reaction R11256. No gene is listed for this step.

Further reactions:
* D-Glucose 1-phosphate => UDP-glucose. UTP + D-Glucose 1-phosphate <=> Diphosphate + UDP-glucose (R00289, EC 2.7.7.9). Catalysed by UTP--glucose-1-phosphate uridylyltransferase: galU (CpP54B96_0679).
* D-Glucose => D-Glucose 6-phosphate. ATP + D-Glucose <=> ADP + D-Glucose 6-phosphate (R00299, EC 2.7.1.2). Catalysed by glucokinase: nanK (CpP54B96_2096), glk (CpP54B96_1438).
* D-Glucose 6-phosphate <=> D-Fructose 6-phosphate (R00771, EC 5.3.1.9). Catalysed by glucose-6-phosphate isomerase: pgi (CpP54B96_0650).
* UDP-glucose + D-Glucose 6-phosphate => alpha,alpha'-Trehalose 6-phosphate. UDP-glucose + alpha-D-Glucose 6-phosphate <=> UDP + alpha,alpha'-Trehalose 6-phosphate (R02737, EC 2.4.1.15). Catalysed by trehalose 6-phosphate synthase: otsA (CpP54B96_1781).
* alpha,alpha'-Trehalose 6-phosphate => alpha,alpha-Trehalose. alpha,alpha'-Trehalose 6-phosphate + H2O <=> alpha,alpha-Trehalose + Orthophosphate (R02778, EC 3.1.3.12). Catalysed by trehalose 6-phosphate phosphatase: otsB (CpP54B96_1783).
* D-Glucose 1-phosphate + ADP-glucose => alpha-Maltose 1-phosphate. ADP-glucose + D-Glucose 1-phosphate <=> ADP + alpha-Maltose 1-phosphate (R11530, EC 2.4.1.342). Catalysed by alpha-maltose-1-phosphate synthase: glgA (CpP54B96_0799).
* alpha-Maltose 1-phosphate => Amylose. alpha-Maltose 1-phosphate + Amylose(n) <=> Orthophosphate + Amylose(n+2) (R09994, EC 2.4.99.16). Catalysed by starch synthase (maltosyl-transferring): glgE (CpP54B96_0869).
* Maltose => D-Glucose. Maltose + H2O <=> 2 D-Glucose (R00028, EC 3.2.1.20). Catalysed by alpha-glucosidase: malL (CpP54B96_0051).
* Maltose => D-Glucose + Amylose. Amylose + n D-Glucose <=> n Maltose (R05196, EC 2.4.1.25). Catalysed by 4-alpha-glucanotransferase: malQ.
* Sucrose => D-Glucose + D-Fructose. Sucrose + H2O <=> D-Fructose + D-Glucose (R00801, EC 3.2.1.20, 3.2.1.26). Catalysed by alpha-glucosidase: malL; beta-fructofuranosidase: scrB (CpP54B96_0797).
* Sucrose 6-phosphate => D-Fructose + D-Glucose 6-phosphate. Sucrose 6-phosphate + H2O <=> D-Fructose + D-Glucose 6-phosphate (R03921, EC 3.2.1.26). Catalysed by beta-fructofuranosidase: scrB.

Modules complete in this genome:
* Glycogen degradation, glycogen => glucose-6P (M00855)
